One subsystem of Achromobacter xylosoxidans GCA_001299055.1 (cristalzucsd/Achromobacter_xylosoxidans), a genome-scale metabolic model of Achromobacter xylosoxidans: 13 reactions and 30 genes.
The model file names no subsystems; reactions are grouped by the subsystem or pathway that their identifiers have in BiGG, VMH, KEGG or MetaCyc, so a group may be only a fragment of its pathway.

1. Sulfate adenyltransferase, EC 2.7.7.4
   ATP + H2O + Sulfate + GTP => Phosphate + GDP + Diphosphate + Adenosine 5'-phosphosulfate  (cytoplasm)
   Genes: G_CUI64105__46__1 [CUI64105.1] and G_CUI64086__46__1 [CUI64086.1]

2. Adenylyl-sulfate kinase, EC 2.7.1.25
   ATP + Adenosine 5'-phosphosulfate => H+ + ADP + 3'-Phosphoadenylyl sulfate  (cytoplasm)

3. Phosphoadenylyl-sulfate reductase (thioredoxin), EC 1.8.4.8
   3'-Phosphoadenylyl sulfate + Reduced thioredoxin => 2 H+ + Sulfite + Oxidized thioredoxin + Adenosine 3',5'-bisphosphate  (cytoplasm)
   Genes: (G_CUI64122__46__1 [CUI64122.1] and G_CUJ66913__46__1 [CUJ66913.1]) or G_CUJ06279__46__1 [CUJ06279.1]

4. 3',5'-bisphosphate nucleotidase, EC 3.1.3.7, 3.1.3.97
   Adenosine 3',5'-bisphosphate + H2O => Phosphate + AMP  (cytoplasm)

5. Sulfite reductase (NADPH2), EC 1.8.1.2
   5 H+ + Sulfite + 3 NADPH => Hydrogen sulfide + 3 NADP+ + 3 H2O  (cytoplasm)
   Genes: G_CUJ25206__46__1 [CUJ25206.1]

6. Cysteine synthase, EC 2.5.1.47, 2.5.1.65
   Hydrogen sulfide + O-Acetyl-L-serine => Acetate + H+ + L-Cysteine  (cytoplasm)
   Genes: G_CUI64396__46__1 [CUI64396.1]

7. Cysteine Desulfhydrase, EC 4.4.1.28, 4.4.1.8, 4.4.1.1
   L-Cysteine + H2O => Ammonium + Hydrogen sulfide + Pyruvate  (cytoplasm)
   Genes: G_CUJ48086__46__1 [CUJ48086.1] or G_CUI87299__46__1 [CUI87299.1] or G_CUJ43670__46__1 [CUJ43670.1] or G_CUJ69410__46__1 [CUJ69410.1]

8. Cysteine transaminase, EC 2.6.1.3, 2.6.1.1
   2-Oxoglutarate + L-Cysteine => L-Glutamate + Mercaptopyruvate  (cytoplasm)
   Genes: G_CUJ75570__46__1 [CUJ75570.1] or G_CUJ19938__46__1 [CUJ19938.1] or G_CUI91745__46__1 [CUI91745.1] or G_CUI87412__46__1 [CUI87412.1] or G_CUI87412__46__1 [CUI87412.1] or G_CUI48176__46__1 [CUI48176.1] or G_CUI55688__46__1 [CUI55688.1] or G_CUI58689__46__1 [CUI58689.1] or G_CUJ60552__46__1 [CUJ60552.1] or G_CUJ60552__46__1 [CUJ60552.1] or G_CUJ58376__46__1 [CUJ58376.1] or G_CUJ69342__46__1 [CUJ69342.1]

9. 3-mercaptopyruvate sulfurtransferase, EC 2.8.1.2
   Hydrogen cyanide + Mercaptopyruvate => Thiocyanate + H+ + Pyruvate  (cytoplasm)
   Genes: G_CUI63059__46__1 [CUI63059.1]

10. Phosphoadenylyl-sulfate reductase (glutaredoxin), EC 1.8.4.8
   Glutaredoxin (reduced) + 3'-Phosphoadenylyl sulfate => 2 H+ + Sulfite + Adenosine 3',5'-bisphosphate + Glutaredoxin (oxidized)  (cytoplasm)
   Genes: (G_CUI64122__46__1 [CUI64122.1] and G_CUJ73876__46__1 [CUJ73876.1]) or (G_CUJ25046__46__1 [CUJ25046.1] and G_CUI64122__46__1 [CUI64122.1])

11. Serine O-acetyltransferase, EC 2.3.1.30
   L-Serine + Acetyl-CoA <=> O-Acetyl-L-serine + CoA  (cytoplasm)
   Genes: G_CUJ45845__46__1 [CUJ45845.1]

12. Alanyl aminopeptidase (cys-gly), EC 3.4.11.2, 3.4.13.18, 3.4.11.23, 3.4.11.1, 3.4.13.-
   Cys Gly + H2O => L-Cysteine + Glycine  (cytoplasm)
   Genes: G_CUI67199__46__1 [CUI67199.1] or G_CUI61520__46__1 [CUI61520.1] or G_CUJ02030__46__1 [CUJ02030.1] or G_CUI97700__46__1 [CUI97700.1]

13. D-cysteine desulfhydrase, EC 4.4.1.15
   D-Cysteine + H2O => Ammonium + Hydrogen sulfide + Pyruvate  (cytoplasm)
   Genes: G_CUI65901__46__1 [CUI65901.1]

Genes: G_CUJ48086__46__1, G_CUI87299__46__1, G_CUJ43670__46__1, G_CUJ69410__46__1, G_CUI64105__46__1, G_CUI64086__46__1, G_CUJ45845__46__1, G_CUI64122__46__1, G_CUJ66913__46__1, G_CUJ06279__46__1, G_CUJ25206__46__1, G_CUI63059__46__1, G_CUI67199__46__1, G_CUI61520__46__1, G_CUJ02030__46__1, G_CUI97700__46__1, G_CUJ73876__46__1, G_CUJ25046__46__1, G_CUI65901__46__1, G_CUJ75570__46__1, G_CUJ19938__46__1, G_CUI91745__46__1, G_CUI87412__46__1, G_CUI48176__46__1, G_CUI55688__46__1, G_CUI58689__46__1, G_CUJ60552__46__1, G_CUJ58376__46__1, G_CUJ69342__46__1, G_CUI64396__46__1

Subsystem: Cysteine Metabolism